Path2Models BMID000000142617: Ascorbate and aldarate metabolism
Organism: Roseburia intestinalis M50/1
2 reactions and 2 genes.
The model assigns no subsystems; reactions are grouped by the KEGG pathway of their KEGG reaction, so a group may be only a fragment of its pathway. Arrows are two-way because the pipeline did not curate directions.

reaction | equation | compartment | EC | gene rule | PMID
MNXR4588_i: L-ribulose-5-phosphate 4-epimerase | D-xylulose 5-phosphate(2-) <-> L-ribulose 5-phosphate(2-) | intracellular | 5.1.3.4 | ROI_39050 | -
MNXR24865_i: UDP-glucose:NAD+ 6-oxidoreductase | H2O + UDP-D-glucose(2-) + 2 NAD(+) <-> 3 H(+) + 2 NADH(2-) + UDP-alpha-D-glucuronate(3-) | intracellular | 1.1.1.22 | ROI_08330 | -

Genes: ROI_39050, ROI_08330